L-tryptophan degradation X (mammalian, via tryptamine) in an organism or community that the file does not name
Subsystem of filtered-Reactions.tbl (DriesClose/Validation-PaRMMoSaHN), a genome-scale metabolic model of an organism or community that the file does not name. It holds 25 reactions and 3 genes.

1. 2,5-dioxopentanoate:NADP+ 5-oxidoreductase (rxn00196_c0), EC 1.2.1.3, 1.1.1.70
   H2O + NADP + 2,5-Dioxopentanoate ⇌ 2 H+ + 2-Oxoglutarate + NADPH  (cytosol)
   Genes: OCPOBL_10960 or OCPOBL_13455

2. Acetaldehyde:NAD+ oxidoreductase (rxn00506_c0), EC 1.2.1.3, 1.1.1.70
   H2O + NAD + Acetaldehyde → 2 H+ + NADH + Acetate  (cytosol)
   Genes: OCPOBL_10960 or OCPOBL_13455

3. 3-aminopropanal:NAD+ oxidoreductase (rxn00653_c0), EC 1.2.1.3, 1.1.1.70
   2 H+ + NADH + beta-Alanine ⇌ H2O + NAD + 3-Aminopropanal  (cytosol)
   Genes: OCPOBL_10960 or OCPOBL_13455

4. D-Glyceraldehyde:NAD+ oxidoreductase (rxn01286_c0), EC 1.2.1.3, 1.1.1.70
   H2O + NAD + D-Glyceraldehyde → 2 H+ + NADH + Glycerate  (cytosol)
   Genes: OCPOBL_10960 or OCPOBL_13455

5. 4-Aminobutyraldehyde:NAD+ oxidoreductase (rxn01459_c0), EC 1.2.1.3, 1.1.1.70
   H2O + NADP + 4-Aminobutanal → 2 H+ + NADPH + GABA  (cytosol)
   Genes: OCPOBL_10960 or OCPOBL_13455

6. 4-aminobutanal:NAD+ 1-oxidoreductase (rxn01851_c0), EC 1.2.1.3, 1.1.1.70
   H2O + NAD + 4-Aminobutanal → 2 H+ + NADH + GABA  (cytosol)
   Genes: OCPOBL_10960 or OCPOBL_13455

7. indole-3-ethanol:NADP+ oxidoreductase (rxn01939_c0), EC 1.1.1.2
   NADP + Tryptophol ⇌ H+ + NADPH + Indoleacetaldehyde  (cytosol)
   Genes: OCPOBL_02805

8. Indole-3-acetaldehyde:NAD+ oxidoreductase (rxn01937_c0), EC 1.2.1.3, 1.1.1.70
   H2O + NAD + Indoleacetaldehyde ⇌ 2 H+ + NADH + Indoleacetate  (cytosol)
   Genes: OCPOBL_10960 or OCPOBL_13455

9. 2-Propyn-1-al:NAD+ oxidoreductase (rxn02106_c0), EC 1.2.1.3, 1.1.1.70
   H2O + NAD + 2-Propyn-1-al ⇌ 2 H+ + NADH + Propynoate  (cytosol)
   Genes: OCPOBL_10960 or OCPOBL_13455

10. D-Glucuronolactone:NAD+ oxidoreductase (rxn02122_c0), EC 1.2.1.3, 1.1.1.70
   2 H2O + NAD + Glucurone → 3 H+ + NADH + D-Glucarate  (cytosol)
   Genes: OCPOBL_10960 or OCPOBL_13455

11. 4-Trimethylammoniobutanal:NAD+ 1-oxidoreductase (rxn02350_c0), EC 1.2.1.3, 1.1.1.70
   H2O + NAD + 4-Trimethylammoniobutanal ⇌ 2 H+ + NADH + gamma-butyrobetaine  (cytosol)
   Genes: OCPOBL_10960 or OCPOBL_13455

12. 3,4-Dihydroxyphenylacetaldehyde:NAD+ oxidoreductase (rxn02364_c0), EC 1.2.1.3, 1.1.1.70
   H2O + NAD + Protocatechuatealdehyde ⇌ 2 H+ + NADH + Homoprotocatechuate  (cytosol)
   Genes: OCPOBL_10960 or OCPOBL_13455

13. (S)-Methylmalonate semialdehyde:NAD+ oxidoreductase (rxn02729_c0), EC 1.2.1.3, 1.1.1.70
   H2O + NAD + 3-Oxo-2-methylpropanoate ⇌ 2 H+ + NADH + Methylmalonate  (cytosol)
   Genes: OCPOBL_10960 or OCPOBL_13455

14. Imidazole acetaldehyde:NAD+ oxidoreductase (rxn02853_c0), EC 1.2.1.3, 1.1.1.70
   H2O + NAD + Imidazole acetaldehyde ⇌ 2 H+ + NADH + 4-Imidazoleacetate  (cytosol)
   Genes: OCPOBL_10960 or OCPOBL_13455

15. 3alpha,7alpha-Dihydroxy-5beta-cholestan-26-al:NAD+ oxidoreductase (rxn03106_c0), EC 1.2.1.3, 1.1.1.70
   H2O + NAD + 3alpha,7alpha-Dihydroxy-5beta-cholestan-26-al ⇌ 2 H+ + NADH + 3alpha,7alpha-Dihydroxy-5beta-cholestanate  (cytosol)
   Genes: OCPOBL_10960 or OCPOBL_13455

16. 3,4-Dihydroxymandelaldehyde:NAD+ oxidoreductase (rxn03335_c0), EC 1.2.1.3, 1.1.1.70
   H2O + NAD + 3,4-Dihydroxymandelaldehyde ⇌ 2 H+ + NADH + Dihydroxymandelic acid  (cytosol)
   Genes: OCPOBL_10960 or OCPOBL_13455

17. 3-Methoxy-4-hydroxyphenylglycolaldehyde:NAD+ oxidoreductase (rxn03343_c0), EC 1.2.1.3, 1.1.1.70
   H2O + NAD + 3-Methoxy-4-hydroxyphenylglycolaldehyde ⇌ 2 H+ + NADH + Vanillylmandelic acid  (cytosol)
   Genes: OCPOBL_10960 or OCPOBL_13455

18. 5-Hydroxyindoleacetaldehyde:NAD+ oxidoreductase (rxn03354_c0), EC 1.2.1.3, 1.1.1.70
   H2O + NAD + 5-Hydroxyindoleacetaldehyde ⇌ 2 H+ + NADH + 5-Hydroxyindoleacetate  (cytosol)
   Genes: OCPOBL_10960 or OCPOBL_13455

19. N4-Acetylaminobutanal:NAD+ oxidoreductase (rxn03423_c0), EC 1.2.1.3, 1.1.1.70
   H2O + NAD + N4-Acetylaminobutanal ⇌ 2 H+ + NADH + 4-Acetamidobutanoate  (cytosol)
   Genes: OCPOBL_10960 or OCPOBL_13455

20. Chloroacetaldehyde:NAD+ oxidoreductase (rxn03598_c0), EC 1.2.1.3, 1.1.1.70
   H2O + NAD + 2-Chloroethanal ⇌ 2 H+ + NADH + Chloroacetic acid  (cytosol)
   Genes: OCPOBL_10960 or OCPOBL_13455

21. Aldehyde:NAD+ oxidoreductase (rxn04234_c0), EC 1.2.1.3, 1.1.1.70
   H2O + NAD + Perillaldehyde ⇌ 2 H+ + NADH + Perillic acid  (cytosol)
   Genes: OCPOBL_10960 or OCPOBL_13455

22. 1-octanal dehydrogenase (NAD+) (rxn09975_c0), EC 1.2.1.3, 1.1.1.70
   H2O + NAD + octanal ⇌ 2 H+ + NADH + octanoate  (cytosol)
   Genes: OCPOBL_10960 or OCPOBL_13455

23. fatty aldehyde dehydrogenase (rxn19124_c0), EC 1.2.1.3, 1.1.1.70
   H2O + NAD + 1-Octanal ⇌ 2 H+ + NADH + octanoate  (cytosol)
   Genes: OCPOBL_10960 or OCPOBL_13455

24. 3-Butyn-1-al:NAD+ oxidoreductase (rxn33160_c0), EC 1.2.1.3, 1.1.1.70
   H2O + NAD + 3-Butyn-1-al ⇌ 2 H+ + NADH + 3-Butynoate  (cytosol)
   Genes: OCPOBL_10960 or OCPOBL_13455

25. ALDEHYDE DEHYDROGENASE (rxn38862_c0), EC 1.2.1.3, 1.1.1.70
   H2O + NAD + 2-Oxopropanal → Pyruvate + 2 H+ + NADH  (cytosol)
   Genes: OCPOBL_10960 or OCPOBL_13455